Path2Models BMID000000140294: Tetracycline biosynthesis
Organism: Rhodomicrobium vannielii (strain ATCC 17100 / ATH 3.1.1 / DSM 162 / LMG 4299)
1 reaction and 4 genes.
The model assigns no subsystems; reactions are grouped by the KEGG pathway of their KEGG reaction, so a group may be only a fragment of its pathway. Arrows are two-way because the pipeline did not curate directions.

- H(+) + malonyl-CoA(5-) + ADP + phosphate ⇌ acetyl-CoA(4-) + ATP + bicarbonate in the intracellular. Acetyl-CoA:carbon-dioxide ligase (ADP-forming) (EC 6.4.1.2), encoded by Rvan_0905 or Rvan_1611 or Rvan_3420 or Rvan_3421. KEGG R00742.

Genes: Rvan_0905, Rvan_1611, Rvan_3420, Rvan_3421